Path2Models BMID000000142040: Benzoxazinoid biosynthesis
Organism: Thermotoga petrophila (strain RKU-1 / ATCC BAA-488 / DSM 13995)
1 reaction and 4 genes.
The model assigns no subsystems; reactions are grouped by the KEGG pathway of their KEGG reaction, so a group may be only a fragment of its pathway. Arrows are two-way because the pipeline did not curate directions.

1. (1S,2R)-1-C-(indol-3-yl)glycerol 3-phosphate D-glyceraldehyde-3-phosphate-lyase (MNXR5141_i), EC 4.1.2.8, 4.2.1.20
   indole + D-glyceraldehyde 3-phosphate <-> (1S,2R)-1-C-(indol-3-yl)glycerol 3-phosphate(2-)  (intracellular)
   Genes: Tpet_0788 or MetaCyc_GHJI_387_MONOMER or MetaCyc_GHJI_817_MONOMER or MetaCyc_GHJI_818_MONOMER
   KEGG R02340

Genes: Tpet_0788, MetaCyc_GHJI_387_MONOMER, MetaCyc_GHJI_817_MONOMER, MetaCyc_GHJI_818_MONOMER